blankName (saracardoso/Metabolic_Models): Chondroitin / heparan sulfate biosynthesis
Organism: Homo sapiens
45 reactions and 44 genes.

- [protein]-L-serine + UDP-xylose → H+ + UDP + Xyl-L-Ser-[protein] in the endoplasmic reticulum. MAR07200 (EC 2.4.2.26), encoded by XYLT2 or XYLT1.
- UDP-galactose + Xyl-L-Ser-[protein] → Gal-Xyl-L-Ser-[protein] + H+ + UDP in the Golgi apparatus. MAR07202 (EC 2.4.1.133), encoded by B4GALT7.
- Gal-Xyl-L-Ser-[protein] + UDP-galactose → Gal2-Xyl-L-Ser-[protein] + H+ + UDP in the Golgi apparatus. MAR07203 (EC 2.4.1.134), encoded by B3GALT6.
- Gal2-Xyl-L-Ser-[protein] + UDP-glucuronate → 3-beta-D-glucuronosyl-3-beta-D-galactosyl-4-beta-D-galactosyl-O-beta-D-xylosylprotein + H+ + UDP in the Golgi apparatus. MAR07205 (EC 2.4.1.135), encoded by B3GAT1 or B3GAT2 or B3GAT3.
- 3-beta-D-glucuronosyl-3-beta-D-galactosyl-4-beta-D-galactosyl-O-beta-D-xylosylprotein + UDP-N-acetyl-D-galactosamine → chondroitin sulfate precursor (GalNAc-GlcA-(Gal)2-Xyl-L-Ser (protein)) + H+ + UDP in the Golgi apparatus. MAR07206 (EC 2.4.1.174), encoded by CSGALNACT1 or CSGALNACT2.
- chondroitin sulfate precursor (GalNAc-GlcA-(Gal)2-Xyl-L-Ser (protein)) + 2 PAPS → chondroitin sulfate A (GalNAc4S-GlcA), B (IdoA2S-GalNAc4S), and E (GalNAc4,6diS-GlcA), precursor 1 + 2 H+ + 2 PAP in the Golgi apparatus. MAR07491 (EC 2.8.2.5, 2.8.2.35), encoded by CHST12 or CHST14 or CHST11 or CHST13.
- chondroitin sulfate A (GalNAc4S-GlcA), B (IdoA2S-GalNAc4S), and E (GalNAc4,6diS-GlcA), precursor 1 + 2 PAPS → chondroitin sulfate E (GalNAc4,6diS-GlcA), precursor 2 + 2 H+ + 2 PAP in the Golgi apparatus. MAR07492 (EC 2.8.2.17), encoded by CHST7.
- chondroitin sulfate E (GalNAc4,6diS-GlcA), precursor 2 + UDP-glucuronate → chondroitin sulfate E (GalNAc4,6diS-GlcA), precursor 3 + H+ + UDP in the Golgi apparatus. MAR07493 (EC 2.4.1.175, 2.4.1.226), encoded by CHPF2 or CHPF or CHSY1 or CHSY3.
- chondroitin sulfate E (GalNAc4,6diS-GlcA), precursor 3 + UDP-N-acetylglucosamine → chondroitin sulfate E (GalNAc4,6diS-GlcA), precursor 4 + H+ + UDP in the Golgi apparatus. MAR07494 (EC 2.4.1.226), encoded by CHPF or CHSY1 or CSGALNACT1 or CSGALNACT2 or CHSY3.
- chondroitin sulfate E (GalNAc4,6diS-GlcA), precursor 4 + PAPS → chondroitin sulfate E (GalNAc4,6diS-GlcA), precursor 5a + H+ + PAP in the Golgi apparatus. MAR07551, encoded by CHST12 or CHST14 or CHST11 or CHST13.
- chondroitin sulfate E (GalNAc4,6diS-GlcA), precursor 5a + PAPS → chondroitin sulfate E (GalNAc4,6diS-GlcA) proteoglycan + H+ + PAP in the Golgi apparatus. MAR07553 (EC 2.8.2.17), encoded by CHST7.
- chondroitin sulfate E (GalNAc4,6diS-GlcA), precursor 4 + PAPS → chondroitin sulfate E (GalNAc4,6diS-GlcA), precursor 5b + H+ + PAP in the Golgi apparatus. MAR07552 (EC 2.8.2.17, 2.8.2.33), encoded by CHST3 or CHST7 or CHST15. Closed in the default model.
- chondroitin sulfate E (GalNAc4,6diS-GlcA), precursor 5b + PAPS → chondroitin sulfate E (GalNAc4,6diS-GlcA) proteoglycan + H+ + PAP in the Golgi apparatus. MAR07554, no gene assigned. PMID 10956661. Closed in the default model.
- chondroitin sulfate A (GalNAc4S-GlcA), B (IdoA2S-GalNAc4S), and E (GalNAc4,6diS-GlcA), precursor 1 + UDP-glucuronate → chondroitin sulfate A (GalNAc4S-GlcA) and B (IdoA2S-GalNAc4S), precursor 2 + H+ + UDP in the Golgi apparatus. MAR07495 (EC 2.4.1.175, 2.4.1.226), encoded by CHPF2 or CHPF or CHSY1 or CHSY3. Closed in the default model.
- chondroitin sulfate A (GalNAc4S-GlcA) and B (IdoA2S-GalNAc4S), precursor 2 + UDP-N-acetylglucosamine → chondroitin sulfate A (GalNAc4S-GlcA) and B (IdoA2S-GalNAc4S), precursor 3 + H+ + UDP in the Golgi apparatus. MAR07496 (EC 2.4.1.226), encoded by CHPF or CHSY1 or CSGALNACT1 or CSGALNACT2 or CHSY3. Closed in the default model.
- chondroitin sulfate A (GalNAc4S-GlcA) and B (IdoA2S-GalNAc4S), precursor 3 → chondroitin sulfate B (IdoA2S-GalNAc4S), precursor 4 in the Golgi apparatus. MAR07497, no gene assigned. Closed in the default model.
- chondroitin sulfate B (IdoA2S-GalNAc4S), precursor 4 + PAPS → chondroitin sulfate B (IdoA2S-GalNAc4s), precursor 5 + H+ + PAP in the Golgi apparatus. MAR07509 (EC 2.8.2.5, 2.8.2.35), encoded by CHST12 or CHST14 or CHST11 or CHST13. Closed in the default model.
- chondroitin sulfate B (IdoA2S-GalNAc4s), precursor 5 + PAPS → chondroitin sulfate B - dermatan sulfate (IdoA2S-GalNAc4S) proteoglycan + H+ + PAP in the Golgi apparatus. MAR07510 (EC 5.1.3.19, 2.8.2.-), encoded by DSE or UST. Closed in the default model.
- chondroitin sulfate A (GalNAc4S-GlcA) and B (IdoA2S-GalNAc4S), precursor 3 + PAPS → chondroitin sulfate A (GalNAc4S-GlcA) proteoglycan + H+ + PAP in the Golgi apparatus. MAR07498, encoded by CHST12 or CHST14 or CHST11 or CHST13. Closed in the default model.
- chondroitin sulfate precursor (GalNAc-GlcA-(Gal)2-Xyl-L-Ser (protein)) + 2 PAPS → chondroitin sulfate C (GalNAc6S-GlcA) and D (GlcNAc6S-GlcA2S), precursor 1 + 2 H+ + 2 PAP in the Golgi apparatus. MAR07519 (EC 2.8.2.17, 2.8.2.33), encoded by CHST3 or CHST7 or CHST15. Closed in the default model.
- chondroitin sulfate C (GalNAc6S-GlcA) and D (GlcNAc6S-GlcA2S), precursor 1 + 2 PAPS → chondroitin sulfate E (GalNAc4,6diS-GlcA), precursor 2 + 2 H+ + 2 PAP in the Golgi apparatus. MAR07490, no gene assigned. Closed in the default model.
- chondroitin sulfate C (GalNAc6S-GlcA) and D (GlcNAc6S-GlcA2S), precursor 1 + UDP-glucuronate → chondroitin sulfate C (GalNAc6S-GlcA), precursor 2 + H+ + UDP in the Golgi apparatus. MAR07520 (EC 2.4.1.175, 2.4.1.226), encoded by CHPF2 or CHPF or CHSY1 or CHSY3. Closed in the default model.
- chondroitin sulfate C (GalNAc6S-GlcA), precursor 2 + UDP-N-acetylglucosamine → chondroitin sulfate C (GalNAc6S-GlcA), precursor 3 + H+ + UDP in the Golgi apparatus. MAR07521 (EC 2.4.1.226), encoded by CHPF or CHSY1 or CSGALNACT1 or CSGALNACT2 or CHSY3. Closed in the default model.
- chondroitin sulfate C (GalNAc6S-GlcA), precursor 3 + PAPS → chondroitin sulfate C (GalNAc6S-GlcA) proteoglycan + H+ + PAP in the Golgi apparatus. MAR07522 (EC 2.8.2.17, 2.8.2.33), encoded by CHST3 or CHST7 or CHST15. Closed in the default model.
- chondroitin sulfate C (GalNAc6S-GlcA) and D (GlcNAc6S-GlcA2S), precursor 1 + PAPS → chondroitin sulfate D (GlcNAc6S-GlcA2S) precursor 2 + H+ + PAP in the Golgi apparatus. MAR07534 (EC 2.8.2.-), encoded by UST. Closed in the default model.
- chondroitin sulfate D (GlcNAc6S-GlcA2S) precursor 2 + UDP-glucuronate → chondroitin sulfate D (GlcNAc6S-GlcA2S), precursor 3 + H+ + UDP in the Golgi apparatus. MAR07535 (EC 2.4.1.175, 2.4.1.226), encoded by CHPF2 or CHPF or CHSY1 or CHSY3. Closed in the default model.
- chondroitin sulfate D (GlcNAc6S-GlcA2S), precursor 3 + UDP-N-acetylglucosamine → chondroitin sulfate D (GlcNAc6S-GlcA2S), precursor 4 + H+ + UDP in the Golgi apparatus. MAR07536 (EC 2.4.1.226), encoded by CHPF or CHSY1 or CSGALNACT1 or CSGALNACT2 or CHSY3. Closed in the default model.
- chondroitin sulfate D (GlcNAc6S-GlcA2S), precursor 4 + PAPS → chondroitin sulfate D (GlcNAc6S-GlcA2S), precursor 5 + H+ + PAP in the Golgi apparatus. MAR07537 (EC 2.8.2.17, 2.8.2.33), encoded by CHST3 or CHST7 or CHST15. Closed in the default model.
- chondroitin sulfate D (GlcNAc6S-GlcA2S), precursor 5 + PAPS → chondroitin sulfate D (GlcNAc6S-GlcA2S) proteoglycan + H+ + PAP in the Golgi apparatus. MAR07538 (EC 2.8.2.-), encoded by UST. Closed in the default model.
- 3-beta-D-glucuronosyl-3-beta-D-galactosyl-4-beta-D-galactosyl-O-beta-D-xylosylprotein + UDP-N-acetylglucosamine → H+ + heparan sulfate, precursor 1 + UDP in the Golgi apparatus. MAR07207 (EC 2.4.1.223), encoded by EXTL3 or EXTL2.
- heparan sulfate, precursor 1 + UDP-glucuronate → H+ + heparan sulfate, precursor 2 + UDP in the Golgi apparatus. MAR07208 (EC 2.4.1.224, 2.4.1.225), encoded by EXT2 and EXT1.
- heparan sulfate, precursor 2 + UDP-N-acetylglucosamine → H+ + heparan sulfate, precursor 3 + UDP in the Golgi apparatus. MAR07209 (EC 2.4.1.223, 2.4.1.224, 2.4.1.225), encoded by (EXT2 and EXT1) or EXTL3 or EXTL1.
- heparan sulfate, precursor 3 + UDP-glucuronate → H+ + heparan sulfate, precursor 4 + UDP in the Golgi apparatus. MAR07210 (EC 2.4.1.224, 2.4.1.225), encoded by EXT2 and EXT1.
- heparan sulfate, precursor 4 + UDP-N-acetylglucosamine → H+ + heparan sulfate, precursor 5 + UDP in the Golgi apparatus. MAR07211 (EC 2.4.1.223, 2.4.1.224, 2.4.1.225), encoded by (EXT2 and EXT1) or EXTL3 or EXTL1.
- heparan sulfate, precursor 5 + UDP-glucuronate → H+ + heparan sulfate, precursor 6 + UDP in the Golgi apparatus. MAR07212 (EC 2.4.1.224, 2.4.1.225), encoded by EXT2 and EXT1.
- heparan sulfate, precursor 6 + UDP-N-acetylglucosamine → H+ + heparan sulfate, precursor 7 + UDP in the Golgi apparatus. MAR07213 (EC 2.4.1.223, 2.4.1.224, 2.4.1.225), encoded by (EXT2 and EXT1) or EXTL3 or EXTL1.
- heparan sulfate, precursor 7 + UDP-glucuronate → H+ + heparan sulfate, precursor 8 + UDP in the Golgi apparatus. MAR07214 (EC 2.4.1.224, 2.4.1.225), encoded by EXT2 and EXT1.
- heparan sulfate, precursor 8 + UDP-N-acetylglucosamine → H+ + heparan sulfate, precursor 9 + UDP in the Golgi apparatus. MAR07215 (EC 2.4.1.223, 2.4.1.224, 2.4.1.225), encoded by (EXT2 and EXT1) or EXTL3 or EXTL1.
- 4 H2O + heparan sulfate, precursor 9 + 4 PAPS → 4 acetate + 4 H+ + heparan sulfate, precursor 10 + 4 PAP in the Golgi apparatus. MAR07216 (EC 2.8.2.8), encoded by NDST1 or NDST4 or NDST3 or NDST2 or ENSG00000272916.
- heparan sulfate, precursor 10 → heparan sulfate, precursor 11 in the Golgi apparatus. MAR07217 (EC 5.1.3.17), encoded by GLCE.
- heparan sulfate, precursor 11 + 2 PAPS → 2 H+ + heparan sulfate, precursor 12 + 2 PAP in the Golgi apparatus. MAR07218 (EC 2.8.2.-), encoded by HS2ST1.
- heparan sulfate, precursor 12 + 3 PAPS → 3 H+ + heparan sulfate, precursor 13 + 3 PAP in the Golgi apparatus. MAR07219 (EC 2.8.2.-), encoded by HS6ST1 or HS6ST2 or HS6ST3.
- heparan sulfate, precursor 13 + PAPS → H+ + heparan sulfate, precursor 14 + PAP in the Golgi apparatus. MAR07220 (EC 2.8.2.23), encoded by HS3ST1 or HS3ST4 or HS3ST5.
- heparan sulfate, precursor 14 + PAPS → H+ + heparan sulfate, precursor 15 + PAP in the Golgi apparatus. MAR07221 (EC 2.8.2.23, 2.8.2.29), encoded by HS3ST2 or HS3ST4 or HS3ST5.
- heparan sulfate, precursor 15 + PAPS → H+ + heparan sulfate proteoglycan + PAP in the Golgi apparatus. MAR07222 (EC 2.8.2.23, 2.8.2.30), encoded by HS3ST1 or HS3ST3B1 or HS3ST3A1 or HS3ST6 or HS3ST4 or HS3ST5.